Lysine degradation in Firmicutes bacterium CAG:534 (metagenomic species pangenome msp_0330)
Subsystem of Gut microbiome atlas model msp_0330, a genome-scale metabolic model of Firmicutes bacterium CAG:534 (metagenomic species pangenome msp_0330). It holds 3 reactions.
The model file names no subsystems; reactions are grouped by the subsystem or pathway that their identifiers have in BiGG, VMH, KEGG or MetaCyc, so a group may be only a fragment of its pathway.

reaction | equation | compartment | EC | gene rule | PMID
rxn00322: L-Lysine carboxy-lyase | L-Lysine + H+ => CO2 + Cadaverine | cytosol | 4.1.1.18 | - | -
rxn02351: 5,10-Methylenetetrahydrofolate:glycine hydroxymethyltransferase | Glycine + 4-Trimethylammoniobutanal <=> 3-Hydroxy-N6,N6,N6-trimethyl-L-lysine | cytosol | 2.1.2.1, 4.1.2.- | - | -
rxn11968: D-Lysine:2-oxocarboxylate aminotransferase | D-Lysine + 2-Oxo acid <=> H+ + 2-Oxo-6-aminocaproate + D-Amino acid | cytosol | 2.6.1.21 | - | -